# Streptomycin biosynthesis - Mycobacterium tuberculosis F11
KEGG pathway mtf00521
Organism: Mycobacterium tuberculosis F11 (Prokaryotes > Bacteria > Actinomycetota > Mycobacterium)
Projected from a reference pathway through KEGG orthologs, so not all of it need apply to this organism.
Class: Metabolism > Biosynthesis of other secondary metabolites

dTDP-L-Rha biosynthesis, Glc-1P => dTDP-L-Rha (module M00793, complete in this genome)
1. D-Glucose 1-phosphate => dTDP-glucose. dTTP + D-Glucose 1-phosphate <=> Diphosphate + dTDP-glucose (R02328, EC 2.7.7.24). Catalysed by glucose-1-phosphate thymidylyltransferase: TBFG_10339.
2. dTDP-glucose => dTDP-4-oxo-6-deoxy-D-glucose. dTDP-glucose <=> dTDP-4-oxo-6-deoxy-D-glucose + H2O (R06513, EC 4.2.1.46). Catalysed by dTDP-glucose 4,6-dehydratase: TBFG_13501, TBFG_13818.
3. dTDP-4-oxo-6-deoxy-D-glucose <=> dTDP-4-dehydro-beta-L-rhamnose (R06514, EC 5.1.3.13). Catalysed by dTDP-4-dehydrorhamnose 3,5-epimerase: TBFG_13502.
4. dTDP-4-dehydro-beta-L-rhamnose => dTDP-L-rhamnose. dTDP-L-rhamnose + NADP+ <=> dTDP-4-dehydro-beta-L-rhamnose + NADPH + H+ (R02777, EC 1.1.1.133). Catalysed by dTDP-4-dehydrorhamnose reductase: TBFG_13295.

Further reactions
- D-Glucose 1-phosphate <=> D-Glucose 6-phosphate (R08639, EC 5.4.2.2). Catalysed by phosphoglucomutase: TBFG_13085.
- D-Glucose 6-phosphate <=> 1D-myo-Inositol 3-phosphate (R07324, EC 5.5.1.4). Catalysed by myo-inositol-1-phosphate synthase: TBFG_10045.
- 1D-myo-Inositol 3-phosphate => myo-Inositol. 1D-myo-Inositol 3-phosphate + H2O <=> myo-Inositol + Orthophosphate (R01187, EC 3.1.3.25). Catalysed by myo-inositol-1(or 4)-monophosphatase: TBFG_11620, TBFG_12716.
- D-Glucose => D-Glucose 6-phosphate. ATP + D-Glucose <=> ADP + D-Glucose 6-phosphate (R00299, EC 2.7.1.2). Catalysed by glucokinase: TBFG_10663.

Modules complete in this genome
- dTDP-L-Rha biosynthesis, Glc-1P => dTDP-L-Rha (M00793)
